# Ascorbate and aldarate metabolism - Bacillus velezensis AS43.3
KEGG pathway bamp00053
Organism: Bacillus velezensis AS43.3 (Prokaryotes > Bacteria > Bacilli > Bacillus)
Derived from the reference map by orthology, which does not show that the pathway is active here.
Class: Metabolism > Carbohydrate metabolism

[Reactions]
- UDP-glucose => UDP-glucuronate. UDP-glucose + H2O + 2 NAD+ <=> UDP-glucuronate + 2 NADH + 2 H+ (R00286, EC 1.1.1.22). Catalysed by UDPglucose 6-dehydrogenase: B938_16805, B938_17150.
- L-Ribulose 5-phosphate <=> D-Xylulose 5-phosphate (R05850, EC 5.1.3.4). Catalysed by L-ribulose-5-phosphate 4-epimerase: B938_13355.
- D-Glucuronolactone <=> D-Glucarate. D-Glucuronolactone + NAD+ + 2 H2O <=> D-Glucarate + NADH + H+ (R02957, EC 1.2.1.3). Catalysed by aldehyde dehydrogenase (NAD+): B938_09865, B938_13770, B938_18915.
- 2,5-Dioxopentanoate <=> 2-Oxoglutarate. 2,5-Dioxopentanoate + NADP+ + H2O <=> 2-Oxoglutarate + NADPH + H+ (R00264, EC 1.2.1.3). Catalysed by aldehyde dehydrogenase (NAD+): B938_09865, B938_13770, B938_18915.
